AGORA2 Cutibacterium acnes HL110PA1: Reactions with no subsystem
Organism: Cutibacterium acnes HL110PA1
23 reactions and 54 genes.

reaction | equation | compartment | EC | gene rule | PMID
ATP synthase (four protons for one ATP) | ADP [cytosol] + 4 H+ [extracellular space] + phosphate [cytosol] => ATP [cytosol] + H2O [cytosol] + 3 H+ [cytosol] | several | 3.6.3.14 | unknown gene and HMPREF9575_RS03265 and HMPREF9575_RS03270 and unknown gene and HMPREF9575_RS03255 and HMPREF9575_RS03290 and unknown gene and HMPREF9575_RS03260 and (WP_002516827.1 or HMPREF9575_RS03250) | -
cytochrome-c oxidase (2 protons) | 2 Ferrocytochrome C + 2 H+ + 0.5 O2 => 2 Ferricytochrome c + H2O | cytosol | 1.9.3.1 | HMPREF9575_RS00720 or HMPREF9575_RS00725 or HMPREF9575_RS00785 | -
cytochrome-c oxidase (H+/e- = 2) | 2 Ferrocytochrome C [cytosol] + 6 H+ [cytosol] + 0.5 O2 [cytosol] => 2 Ferricytochrome c [cytosol] + H2O [cytosol] + 4 H+ [extracellular space] | several | 1.9.3.1 | unknown gene and HMPREF9575_RS00785 and HMPREF9575_RS00720 and HMPREF9575_RS00725 | -
cytochrome oxidase bd (ubiquinol-8: 2 protons) | 2 H+ [cytosol] + 0.5 O2 [cytosol] + Ubiquinol-8 [cytosol] => H2O [cytosol] + 2 H+ [extracellular space] + Ubiquinone-8 [cytosol] | several | 1.10.3.14 | 765077.3.1263_17.peg or 765077.3.1264.peg | -
Fe2 NAD oxidoreductase | 2 Fe2+ + H+ + NAD+ <=> 2 Fe3+ + NADH | cytosol | - | HMPREF9575_RS09290 | -
bio1 | 0.0079397 10-Formyltetrahydrofolate + 0.0079397 2-Demethylmenaquinone 8 + 0.0079397 5-Methyltetrahydrofolate + 0.0079397 acyl carrier protein + 0.0018061 Peptidoglycan polymer (n subunits) + 0.0079397 Adenosylcobalamin + 0.0018061 Anteisoheptadecanoyllipoteichoic acid (n=24), linked, unsubstituted + 0.0018061 Anteisoheptadecanoyllipoteichoic acid (n=24), linked, N-acetyl-D-glucosamine + 0.0018061 Anteisoheptadecanoyllipoteichoic acid (n=24), linked, D-alanine substituted + 0.0018061 Anteisoheptadecanoyllipoteichoic acid (n=24), linked, glucose substituted + 0.26756 L-alanine + 0.0079397 S-Adenosyl-L-methionine + 0.1934 L-arginine + 0.14833 L-asparagine + 0.14833 L-aspartate + 41.2914 ATP + 0.0079397 calcium(2+) + 0.0079397 Chloride + 0.0085871 cardiolipin (tetraoctadecanoyl, n-C18:0) + 0.0085871 cardiolipin (14-methyl-hexadecanoyl, anteiso-C17) + 0.0085871 cardiolipin (15-methyl-hexadecanoyl, iso-C17) + 0.0079397 CoA + 0.0079397 Co2+ + 0.026124 CTP + 0.0079397 Cu2+ + 0.056954 L-cysteine + 0.010721 dATP + 0.016149 dCTP + 0.016149 dGTP + DNA replication + 0.010721 dTTP + 0.0079397 FAD + 0.0079397 Fe2+ + 0.0079397 Fe3+ + 0.261 L-glutamine + 0.261 L-glutamate + 0.40933 Glycine + 0.0018061 glycerol teichoic acid (n=45), linked, unsubstituted + 0.0018061 glycerol teichoic acid (n=45), linked, D-ala substituted + 0.0018061 glycerol teichoic acid (n=45), linked, glucose substituted + 0.0079397 Reduced glutathione + 0.042403 GTP + 41.257 H+ + 0.081948 L-histidine + 0.0018061 Isoheptadecanoyllipoteichoic acid (n=24), linked, unsubstituted + 0.0018061 Isoheptadecanoyllipoteichoic acid (n=24), linked, N-acetyl-D-glucosamine + 0.0018061 Isoheptadecanoyllipoteichoic acid (n=24), linked, D-alanine substituted + 0.0018061 Isoheptadecanoyllipoteichoic acid (n=24), linked, glucose substituted + 0.27043 L-isoleucine + 0.0079397 potassium + 0.34746 L-leucine + 0.3237 L-lysine + 0.1135 L-methionine + 0.0079397 magnesium + 0.0079397 Mn2+ + 0.0079397 Menaquinone 8 + 0.0079397 NAD+ + 0.0079397 NADP+ + 0.0085871 phosphatidylethanolamine (dioctadecanoyl, n-C18:0) + 0.0085871 Phosphatidylethanolamine (14-methyl-hexadecanoyl, anteiso-C17) + 0.0085871 Phosphatidylethanolamine (15-methyl-hexadecanoyl, iso-C17) + 0.0085871 Phosphatidylglycerol (dioctadecanoyl, n-C18:0) + 0.0085871 Phosphatidylglycerol (14-methyl-hexadecanoyl, anteiso-C17) + 0.0085871 Phosphatidylglycerol (15-methyl-hexadecanoyl, iso-C17) + 0.17619 L-phenylalanine + 0.0079397 Protoheme + 0.16103 L-proline + Protein biosynthesis + 0.0079397 Putrescine + 0.0079397 Pyridoxal 5-phosphate + 0.0079397 Ubiquinone-8 + 0.0079397 Riboflavin + RNA transcription + 0.21675 L-serine + 0.0079397 Siroheme + 0.0079397 sulfate + 0.0079397 Spermidine + 0.0018061 Stearoyllipoteichoic acid (n=24), linked, unsubstituted + 0.0018061 Stearoyllipoteichoic acid (n=24), linked, N-acetyl-D-glucosamine + 0.0018061 Stearoyllipoteichoic acid (n=24), linked, D-alanine substituted + 0.0018061 Stearoyllipoteichoic acid (n=24), linked, glucose substituted + 0.0018061 minor teichoic acid (acetylgalactosamine glucose phosphate, n=30) + 0.0079397 5,6,7,8-Tetrahydrofolate + 0.0079397 Thiamine diphosphate + 0.18684 L-threonine + 0.054496 L-tryptophan + 0.11104 L-tyrosine + 0.0018061 Undecaprenyl diphosphate + 0.001806 UDP-D-glucuronate + 0.028225 UTP + 0.30772 L-valine + 0.0079397 Zinc => 0.0072242 Peptidoglycan polymer (n-1 subunits) + 41.257 ADP + 0.0079397 apoprotein + Produced biomass + 0.0079397 Cobinamide + 0.0079397 5,6-Dimethylbenzimidazole + 45.354 H2O + 41.2491 phosphate + 0.18489 Diphosphate | cytosol | - | - | -
flavin reductase (NAD) | H+ + NADH + Riboflavin => NAD+ + Reduced riboflavin | cytosol | 1.5.1.36, 1.5.1.41 | HMPREF9575_RS07300 | -
hydrogenase (ubiquinone-8: 2 protons) | Hydrogen [cytosol] + 2 H+ [cytosol] + Ubiquinone-8 [cytosol] => 2 H+ [extracellular space] + Ubiquinol-8 [cytosol] | several | 1.12.99.6 | unknown genes and HMPREF9575_RS05405 and unknown genes | -
NADH dehydrogenase (ubiquinone-8 ) | H+ + NADH + Ubiquinone-8 => NAD+ + Ubiquinol-8 | cytosol | 1.6.5.3 | HMPREF9575_RS05295 or WP_002517111.1 or WP_002515932.1 or WP_002516088.1 or WP_002543277.1 or WP_002516075.1 | -
NADH dehydrogenase (ubiquinone-8 & 3.5 protons) | 4.5 H+ [cytosol] + NADH [cytosol] + Ubiquinone-8 [cytosol] => 3.5 H+ [extracellular space] + NAD+ [cytosol] + Ubiquinol-8 [cytosol] | several | 1.6.5.3 | HMPREF9575_RS08545 and HMPREF9575_RS08525 and HMPREF9575_RS08550 and HMPREF9575_RS08540 and HMPREF9575_RS08490 and HMPREF9575_RS08555 and HMPREF9575_RS08520 and (HMPREF9575_RS08530 or HMPREF9575_RS10575) and (HMPREF9575_RS08495 or HMPREF9575_RS10565) and HMPREF9575_RS08515 and (HMPREF9575_RS08505 or HMPREF9575_RS05880) and HMPREF9575_RS08510 and (HMPREF9575_RS08500 or HMPREF9575_RS10570) and HMPREF9575_RS08535 | -
Nitrate reductase (Ubiquinol-8) | 2 H+ [cytosol] + Nitrate [cytosol] + Ubiquinol-8 [cytosol] => H2O [cytosol] + 2 H+ [extracellular space] + Nitrite [cytosol] + Ubiquinone-8 [cytosol] | several | 1.7.99.4 | 765077.3.916_1.peg or 765077.3.917_2.peg or 765077.3.918_4.peg or 765077.3.919_3.peg | -
sn-glycerol 3-phosphate:quinone oxidoreductase | Glycerol 3-phosphate + Chinone <=> Dihydroxyacetone phosphate + Hydroquinone | cytosol | - | WP_002526104.1 | -
Cytochrome oxidase, proton pump (Menaquinol) | 4 H+ [cytosol] + Menaquinol 8 [cytosol] + 0.5 O2 [cytosol] => H2O [cytosol] + 4 H+ [extracellular space] + Menaquinone 8 [cytosol] | several | 1.10.3.12 | 765077.3.2277_7.peg or 765077.3.2288_8.peg or 765077.3.2289_6.peg or 765077.3.2290_5.peg | -
NADH dehydrogenase (menaquinone-8 & 0 protons) | H+ + Menaquinone 8 + NADH => Menaquinol 8 + NAD+ | cytosol | 1.6.5.3 | WP_002516075.1 or WP_002543277.1 or WP_002516088.1 or WP_002515932.1 or WP_002517111.1 or HMPREF9575_RS05295 | -
cytochrome oxidase bd (menaquinol-8: 2 protons) | 2 H+ [cytosol] + Menaquinol 8 [cytosol] + 0.5 O2 [cytosol] => H2O [cytosol] + 2 H+ [extracellular space] + Menaquinone 8 [cytosol] | several | 1.10.3.12 | 765077.3.1263_17.peg or 765077.3.1264.peg | -
Dimethyl sulfoxide reductase (Menaquinol 8) | Dimethyl sulfoxide + Menaquinol 8 => Dimethyl sulfide + H2O + Menaquinone 8 | cytosol | 1.8.5.3 | HMPREF9575_RS06985 and HMPREF9575_RS06990 and HMPREF9575_RS06980 | -
Dimethyl sulfoxide reductase (Menaquinol) | Dimethyl sulfoxide [extracellular space] + Menaquinol 8 [cytosol] => Dimethyl sulfide [extracellular space] + H2O [extracellular space] + Menaquinone 8 [cytosol] | several | - | 765077.3.909_13.peg or 765077.3.910_17.peg or 765077.3.911_18.peg | -
Nitrate reductase (Menaquinol-8) | 2 H+ [cytosol] + Menaquinol 8 [cytosol] + Nitrate [cytosol] => H2O [cytosol] + 2 H+ [extracellular space] + Menaquinone 8 [cytosol] + Nitrite [cytosol] | several | 1.7.99.4 | 765077.3.916_1.peg or 765077.3.917_2.peg or 765077.3.918_4.peg or 765077.3.919_3.peg | -
Trimethylamine N-oxide reductase (menaquinol 8) | H+ + Menaquinol 8 + Trimethylamine N-oxide => H2O + Menaquinone 8 + trimethylamine | cytosol | 1.6.6.9 | HMPREF9575_RS06980 and HMPREF9575_RS06985 and HMPREF9575_RS06990 | -
Dimethyl sulfoxide reductase (Demethylmenaquinol 8) | 2-Demethylmenaquinol 8 + Dimethyl sulfoxide => 2-Demethylmenaquinone 8 + Dimethyl sulfide + H2O | cytosol | 1.8.5.3 | HMPREF9575_RS06990 and HMPREF9575_RS06985 and HMPREF9575_RS06980 | -
NADH dehydrogenase (demethylmenaquinone-8 & 0 protons) | 2-Demethylmenaquinone 8 + H+ + NADH => 2-Demethylmenaquinol 8 + NAD+ | cytosol | 1.6.5.3 | WP_002516075.1 or WP_002543277.1 or WP_002516088.1 or WP_002515932.1 or WP_002517111.1 or HMPREF9575_RS05295 | -
Dimethyl sulfoxide reductase (2-demethylmenaquinone) | 2-Demethylmenaquinol 8 [cytosol] + Dimethyl sulfoxide [extracellular space] => 2-Demethylmenaquinone 8 [cytosol] + Dimethyl sulfide [extracellular space] + H2O [extracellular space] | several | - | 765077.3.909_13.peg or 765077.3.910_17.peg or 765077.3.911_18.peg | -
Trimethylamine N-oxide reductase (demethylmenaquinol 8) | 2-Demethylmenaquinol 8 + H+ + Trimethylamine N-oxide => 2-Demethylmenaquinone 8 + H2O + trimethylamine | cytosol | 1.6.6.9 | HMPREF9575_RS06980 and HMPREF9575_RS06985 and HMPREF9575_RS06990 | -

Genes: HMPREF9575_RS03265, HMPREF9575_RS03270, HMPREF9575_RS03255, HMPREF9575_RS03290, HMPREF9575_RS03260, WP_002516827.1, HMPREF9575_RS03250, HMPREF9575_RS00720, HMPREF9575_RS00725, HMPREF9575_RS00785, 765077.3.2277_7.peg, 765077.3.2288_8.peg, 765077.3.2289_6.peg, 765077.3.2290_5.peg, 765077.3.1263_17.peg, 765077.3.1264.peg, HMPREF9575_RS06985, HMPREF9575_RS06990, HMPREF9575_RS06980, 765077.3.909_13.peg, 765077.3.910_17.peg, 765077.3.911_18.peg, HMPREF9575_RS09290, HMPREF9575_RS07300, HMPREF9575_RS05405, WP_002516075.1, WP_002543277.1, WP_002516088.1, WP_002515932.1, WP_002517111.1, HMPREF9575_RS05295, HMPREF9575_RS08545, HMPREF9575_RS08525, HMPREF9575_RS08550, HMPREF9575_RS08540, HMPREF9575_RS08490, HMPREF9575_RS08555, HMPREF9575_RS08520, HMPREF9575_RS08530, HMPREF9575_RS10575, HMPREF9575_RS08495, HMPREF9575_RS10565, HMPREF9575_RS08515, HMPREF9575_RS08505, HMPREF9575_RS05880, HMPREF9575_RS08510, HMPREF9575_RS08500, HMPREF9575_RS10570, HMPREF9575_RS08535, 765077.3.916_1.peg, 765077.3.917_2.peg, 765077.3.918_4.peg, 765077.3.919_3.peg, WP_002526104.1